One subsystem of Path2Models BMID000000140510, a genome-scale metabolic model of Sulfobacillus acidophilus (strain TPY): 49 reactions and 85 genes.
The model assigns no subsystems; reactions are grouped by the KEGG pathway of their KEGG reaction, so a group may be only a fragment of its pathway. Arrows are two-way because the pipeline did not curate directions.

- L-argininium(1+) + fumarate(2-) <=> (N(omega)-L-arginino)succinate(1-) in the intracellular. 2-(Nomega-L-arginino)succinate arginine-lyase (fumarate-forming) (EC 4.3.2.1), encoded by TPY_3039 or MetaCyc_GH78_3037_MONOMER. KEGG R01086.
- H(+) + diphosphate(3-) + AMP + (N(omega)-L-arginino)succinate(1-) <=> L-citrulline zwitterion + ATP + L-aspartate(1-) in the intracellular. L-Citrulline:L-aspartate ligase (AMP-forming) (EC 6.3.4.5), encoded by TPY_3038 or MetaCyc_GH78_3036_MONOMER. KEGG R01954.
- H(+) + L-citrulline zwitterion + phosphate <=> L-ornithinium(1+) + carbamoyl phosphate(2-) in the intracellular. Carbamoyl-phosphate:L-ornithine carbamoyltransferase (EC 2.1.3.3), encoded by TPY_3037 or MetaCyc_GH78_3035_MONOMER. KEGG R01398.
- H2O + L-argininium(1+) <=> L-ornithinium(1+) + urea in the intracellular. L-Arginine amidinohydrolase (EC 3.5.3.1), encoded by TPY_0373 or MetaCyc_GH78_375_MONOMER. KEGG R00551.
- L-ornithinium(1+) <=> L-proline + NH4(+) in the intracellular. L-ornithine ammonia-lyase (cyclizing; L-proline-forming) (EC 4.3.1.12), encoded by TPY_0444 or MetaCyc_GH78_447_MONOMER. KEGG R00671.
- 2 H(+) + urea + H2O <=> CO(2) + 2 NH4(+) in the intracellular. Urea amidohydrolase (EC 3.5.1.5), encoded by TPY_2877 or TPY_2878 or TPY_2879 or MetaCyc_GH78_2876_MONOMER or MetaCyc_GH78_2877_MONOMER or MetaCyc_GH78_2878_MONOMER. KEGG R00131.
- H(+) + S-adenosyl-L-methionine <=> CO(2) + S-adenosylmethioninaminium in the intracellular. S-adenosyl-L-methionine carboxy-lyase [(5-deoxy-5-adenosyl)(3-aminopropyl)methylsulfonium-forming] (EC 4.1.1.50), encoded by TPY_1760 or MetaCyc_GH78_1757_MONOMER. KEGG R00178.
- H(+) + spermidine(3+) + 5'-S-methyl-5'-thioadenosine <=> putrescine + S-adenosylmethioninaminium in the intracellular. S-adenosylmethioninamine:putrescine 3-aminopropyltransferase (EC 2.5.1.16), encoded by TPY_1736 or TPY_3772 or MetaCyc_GH78_1733_MONOMER or MetaCyc_GH78_3777_MONOMER. KEGG R01920.
- H(+) + 5'-S-methyl-5'-thioadenosine + spermine(4+) <=> spermidine(3+) + S-adenosylmethioninaminium in the intracellular. S-adenosylmethioninamine:spermidine 3-aminopropyltransferase (EC 2.5.1.16, 2.5.1.22), encoded by TPY_1736 or TPY_3772. KEGG R02869.
- H2O + agmatinium(2+) <=> urea + putrescine in the intracellular. Agmatine amidinohydrolase (EC 3.5.3.11), encoded by TPY_2990 or TPY_3771 or MetaCyc_GH78_2988_MONOMER. KEGG R01157.
- 2 H(+) + N-carbamoylputrescinium(1+) + H2O <=> putrescine + CO(2) + NH4(+) in the intracellular. N-Carbamoylputrescine amidohydrolase (EC 3.5.1.53), encoded by TPY_1317. KEGG R01152.
- H(+) + L-argininium(1+) <=> CO(2) + agmatinium(2+) in the intracellular. L-arginine carboxy-lyase (agmatine-forming) (EC 4.1.1.19), encoded by TPY_3773 or MetaCyc_GH78_3778_MONOMER. KEGG R00566.
- 3 H(+) + carbamoyl phosphate(2-) + 2 ADP + phosphate <=> CO(2) + NH4(+) + H2O + 2 ATP in the intracellular. Carbon-dioxide:ammonia ligase (ADP-forming,carbamate-phosphorylating) (EC 6.3.4.16), encoded by MetaCyc_GH78_3442_MONOMER or MetaCyc_GH78_3443_MONOMER. KEGG R00149.
- 3 H(+) + urea-1-carboxylate + H2O <=> 2 CO(2) + 2 NH4(+) in the intracellular. urea-1-carboxylate amidohydrolase (EC 3.5.1.54), encoded by MetaCyc_GH78_1005_MONOMER. KEGG R00005.
- 2 H(+) + carbamoyl phosphate(2-) + ADP <=> CO(2) + NH4(+) + ATP in the intracellular. ATP:carbamate phosphotransferase (EC 2.7.2.2), no gene assigned. KEGG R00150.
- H2O + NAD(+) + L-glutamate <=> H(+) + NADH(2-) + NH4(+) + 2-oxoglutarate in the intracellular. L-glutamate:NAD+ oxidoreductase (deaminating) (EC 1.4.1.2, 1.4.1.3, 1.4.1.4), encoded by TPY_3504 or TPY_1319 or TPY_3029 or TPY_3431 or MetaCyc_GH78_3266_MONOMER or MetaCyc_GH78_3502_MONOMER. KEGG R00243.
- 2-oxoglutarate + 4-hydroxy-L-glutamate(1-) <=> L-glutamate + D-4-hydroxy-2-oxoglutarate in the intracellular. L-erythro-4-hydroxyglutamate:2-oxoglutarate aminotransferase (EC 2.6.1.1, 2.6.1.23), encoded by TPY_3431 or TPY_3437. KEGG R05052.
- 4-hydroxy-L-glutamate(1-) + oxaloacetate <=> D-4-hydroxy-2-oxoglutarate + D-aspartate(1-) in the intracellular. D-Aspartate:2-oxoglutarate aminotransferase (EC 2.6.1.21), encoded by TPY_3437 or TPY_3431. KEGG R05053.
- pyruvate + glyoxylate <=> D-4-hydroxy-2-oxoglutarate in the intracellular. D-4-Hydroxy-2-oxoglutarate glyoxylate-lyase (EC 4.1.1.3, 4.1.2.14, 4.1.3.16), encoded by TPY_1974. KEGG R00471.
- H(+) + L-glutamine zwitterion + ADP + phosphate <=> NH4(+) + ATP + L-glutamate in the intracellular. L-Glutamate:ammonia ligase (ADP-forming) (EC 6.3.1.2), encoded by TPY_0887 or TPY_1054 or TPY_1470 or MetaCyc_GH78_887_MONOMER or MetaCyc_GH78_1054_MONOMER or MetaCyc_GH78_1468_MONOMER. KEGG R00253.
- 2 H2O + (S)-1-pyrroline-5-carboxylate + NAD(+) <=> H(+) + NADH(2-) + L-glutamate in the intracellular. (S)-1-pyrroline-5-carboxylate:NAD+ oxidoreductase (EC 1.5.1.-, 1.5.1.12), encoded by TPY_0154. KEGG R00707.
- 2 H2O + (S)-1-pyrroline-5-carboxylate + NADP(+) <=> H(+) + NADPH + L-glutamate in the intracellular. (S)-1-pyrroline-5-carboxylate:NADP+ oxidoreductase (EC 1.5.1.12), encoded by TPY_0154 or MetaCyc_GH78_160_MONOMER. KEGG R00708.
- H2O + L-glutamic 5-semialdehyde zwitterion + NAD(+) <=> 2 H(+) + NADH(2-) + L-glutamate in the intracellular. L-Glutamate 5-semialdehyde:NAD+ oxidoreductase (EC 1.5.1.12), encoded by TPY_0154. KEGG R00245.
- ATP + L-glutamate <=> L-gamma-glutamyl phosphate(2-) + ADP in the intracellular. ATP:L-glutamate 5-phosphotransferase (EC 2.7.2.11), encoded by TPY_3036 or MetaCyc_GH78_3034_MONOMER. KEGG R00239.
- H(+) + L-gamma-glutamyl phosphate(2-) + NADPH <=> L-glutamic 5-semialdehyde zwitterion + NADP(+) + phosphate in the intracellular. L-glutamate-5-semialdehyde:NADP+ 5-oxidoreductase (phosphorylating) (EC 1.2.1.41), encoded by TPY_3035 or MetaCyc_GH78_3033_MONOMER. KEGG R03313.
- H(+) + H2O + (S)-1-pyrroline-5-carboxylate <=> L-glutamic 5-semialdehyde zwitterion in the intracellular. R03314, no gene assigned. KEGG R03314.
- 2 H(+) + (S)-1-pyrroline-5-carboxylate + NADPH <=> L-proline + NADP(+) in the intracellular. L-Proline:NADP+ 5-oxidoreductase (EC 1.5.1.2), encoded by TPY_2800 or TPY_0353 or MetaCyc_GH78_2796_MONOMER. KEGG R01251.
- H(+) + H(+) + NADPH + 1-pyrroline-3-hydroxy-5-carboxylate <=> NADP(+) + trans-4-hydroxy-L-proline zwitterion in the intracellular. trans-4-Hydroxy-L-proline:NADP+ 5-oxidoreductase (EC 1.5.1.12, 1.5.1.2), encoded by TPY_2800. KEGG R03293.
- H(+) + H(+) + NADH(2-) + 1-pyrroline-3-hydroxy-5-carboxylate <=> NAD(+) + trans-4-hydroxy-L-proline zwitterion in the intracellular. trans-4-Hydroxy-L-proline:NAD+ 5-oxidoreductase (EC 1.5.1.12, 1.5.1.2), encoded by TPY_2800. KEGG R03291.
- H(+) + FADH2 + 1-pyrroline-3-hydroxy-5-carboxylate <=> trans-4-hydroxy-L-proline zwitterion + FAD in the intracellular. trans-4-Hydroxy-L-proline:(acceptor) oxidoreductase (EC 1.5.-.-, 1.5.1.12, 1.5.99.8), encoded by TPY_2800. KEGG R03295.
- H(+) + H(+) + NADH(2-) + (S)-1-pyrroline-5-carboxylate <=> L-proline + NAD(+) in the intracellular. L-Proline:NAD+ 5-oxidoreductase (EC 1.5.1.2, 1.5.99.8), encoded by TPY_2800 or TPY_0353. KEGG R01248.
- 2 H2O + NAD(+) + 1-pyrroline-3-hydroxy-5-carboxylate <=> H(+) + NADH(2-) + 4-hydroxy-L-glutamate(1-) in the intracellular. L-1-Pyrroline-3-hydroxy-5-carboxylate:NAD+ oxidoreductase (EC 1.5.1.-, 1.5.1.12), encoded by TPY_0154 or MetaCyc_GH78_160_MONOMER. KEGG R04444.
- 2 H2O + NADP(+) + 1-pyrroline-3-hydroxy-5-carboxylate <=> H(+) + 4-hydroxy-L-glutamate(1-) + NADPH in the intracellular. L-1-Pyrroline-3-hydroxy-5-carboxylate:NADP+ oxidoreductase (EC 1.5.1.12), encoded by TPY_0154. KEGG R04445.
- H2O + L-4-hydroxyglutamate semialdehyde + NAD(+) <=> 2 H(+) + NADH(2-) + 4-hydroxy-L-glutamate(1-) in the intracellular. L-erythro-4-Hydroxyglutamate:NAD+ oxidoreductase (EC 1.5.1.12, 1.5.99.8), encoded by TPY_0154 or TPY_0353. KEGG R05051.
- H2O + 4-ammoniobutanal + NAD(+) <=> 2 H(+) + NADH(2-) + 4-aminobutanoate in the intracellular. 4-aminobutanal:NAD+ 1-oxidoreductase (EC 1.2.1.-, 1.2.1.19, 1.2.1.3), encoded by TPY_1318 or TPY_1860 or MetaCyc_GH78_2984_MONOMER. KEGG R02549.
- H2O + 4-ammoniobutanal + NADP(+) <=> 2 H(+) + 4-aminobutanoate + NADPH in the intracellular. 4-Aminobutyraldehyde:NAD+ oxidoreductase (EC 1.2.1.3), encoded by TPY_1318 or TPY_1860. KEGG R01986.
- 2 H(+) + NADH(2-) + 4-acetamidobutanoate <=> 4-acetamidobutanal + H2O + NAD(+) in the intracellular. N4-Acetylaminobutanal:NAD+ oxidoreductase (EC 1.2.1.3), encoded by TPY_1318 or TPY_1860 or MetaCyc_GH78_398_MONOMER or MetaCyc_GH78_1319_MONOMER or MetaCyc_GH78_1857_MONOMER or MetaCyc_GH78_3270_MONOMER. KEGG R05050.
- 2 H(+) + NADH(2-) + N-(3-carboxylatopropanoyl)-L-glutamate(3-) <=> N-succinyl-L-glutamic 5-semialdehyde(2-) + H2O + NAD(+) in the intracellular. N-succinyl-L-glutamate 5-semialdehyde:NAD+ oxidoreductase (EC 1.2.1.71), encoded by MetaCyc_GH78_1319_MONOMER or MetaCyc_GH78_1857_MONOMER or MetaCyc_GH78_3270_MONOMER. KEGG R05049.
- H(+) + AH2 + (S)-1-pyrroline-5-carboxylate <=> L-proline + an oxidized electron acceptor in the intracellular. L-proline:(acceptor) oxidoreductase (EC 1.5.99.8), encoded by TPY_0353 or TPY_2800 or MetaCyc_GH78_355_MONOMER. KEGG R01253.
- H2O + NADP(+) + L-glutamate <=> H(+) + NH4(+) + 2-oxoglutarate + NADPH in the intracellular. L-Glutamate:NADP+ oxidoreductase (deaminating) (EC 1.4.1.13, 1.4.1.2, 1.4.1.3, 1.4.1.4), encoded by TPY_1319 or TPY_3029 or TPY_3431 or TPY_3504 or MetaCyc_GH78_891_MONOMER or MetaCyc_GH78_893_MONOMER or MetaCyc_GH78_3027_MONOMER or MetaCyc_GH78_3266_MONOMER. KEGG R00248.
- putrescine + 2-oxoglutarate <=> 4-ammoniobutanal + L-glutamate in the intracellular. putrescine:2-oxoglutarate aminotransferase (EC 2.6.1.29, 2.6.1.82), encoded by TPY_1764 or TPY_2989 or MetaCyc_GH78_2987_MONOMER. KEGG R01155.
- H2O + L-glutamine zwitterion <=> NH4(+) + L-glutamate in the intracellular. L-Glutamine amidohydrolase (EC 1.4.1.13, 1.4.7.1, 3.5.1.2, 3.5.1.38, 4.3.3.6, 6.3.5.4, 6.3.5.5), encoded by TPY_0887 or TPY_1054 or TPY_1470 or MetaCyc_GH78_8_MONOMER or MetaCyc_GH78_590_MONOMER or MetaCyc_GH78_729_MONOMER or MetaCyc_GH78_891_MONOMER or MetaCyc_GH78_893_MONOMER or MetaCyc_GH78_1089_MONOMER or MetaCyc_GH78_1494_MONOMER or MetaCyc_GH78_3027_MONOMER or MetaCyc_GH78_3442_MONOMER or MetaCyc_GH78_3443_MONOMER. KEGG R00256.
- 2-oxoglutarate + N(2)-acetyl-L-ornithine zwitterion <=> 2-acetamido-5-oxopentanoate + L-glutamate in the intracellular. N2-Acetyl-L-ornithine:2-oxoglutarate aminotransferase (EC 2.6.1.11), encoded by MetaCyc_GH78_1760_MONOMER. KEGG R02283.
- H2O + 4-guanidiniumylbutanamide(1+) <=> 4-guanidinobutanoic acid zwitterion + NH4(+) in the intracellular. 4-Guanidinobutanamide amidohydrolase (EC 3.5.1.4), encoded by TPY_3494 or MetaCyc_GH78_690_MONOMER or MetaCyc_GH78_1792_MONOMER or MetaCyc_GH78_2005_MONOMER or MetaCyc_GH78_3492_MONOMER. KEGG R03180.
- gamma-L-glutamylputrescinium(1+) + H2O + dioxygen <=> gamma-glutamyl-gamma-aminobutyraldehyde + NH4(+) + hydrogen peroxide in the intracellular. R07415 (EC 1.4.3.-), encoded by TPY_1737. KEGG R07415.
- H(+) + creatinine + H2O <=> NH4(+) + N-methylhydantoin in the intracellular. Creatinine iminohydrolase (EC 3.5.4.1, 3.5.4.21), encoded by TPY_1340. KEGG R02922.
- H(+) + urea-1-carboxylate + ADP + phosphate <=> urea + ATP + bicarbonate in the intracellular. Urea:carbon-dioxide ligase (ADP-forming) (EC 6.3.4.6), encoded by TPY_2884. KEGG R00774.
- H2O + creatine zwitterion <=> urea + sarcosine in the intracellular. Creatine amidinohydrolase (EC 3.5.3.3), no gene assigned. KEGG R01566.
- creatinine + H2O <=> creatine zwitterion in the intracellular. Creatinine amidohydrolase (EC 3.5.2.10), encoded by TPY_1337 or TPY_3432 or MetaCyc_GH78_1338_MONOMER. KEGG R01884.

Subsystem: Arginine and proline metabolism